Cyanoamino acid metabolism in Pseudomonas putida KT2440
Subsystem of RA4 (SystemsBioinformatics/pub-data), a genome-scale metabolic model of Pseudomonas putida KT2440. It holds 10 reactions and 7 genes.

1. gamma-Amino-gamma-cyanobutanoate aminohydrolase (R01887), EC 3.5.5.1
   2 H2O + gamma-Amino-gamma-cyanobutanoate => Ammonia + Glutamate  (system)
   Genes: PP_0939 or PP_4463 or PP_0382

2. (R)-Prunasin beta-D-glucohydrolase (R02558), EC 3.2.1.21, 3.2.1.118
   H2O + Prunasin <=> D-Glucose + Mandelonitrile  (system)
   Genes: PP_1403

3. amygdalin beta-glucosidase (R02985), EC 3.2.1.21, 3.2.1.117
   D-Glucose + Prunasin <=> H2O + Amygdalin  (system)
   Genes: PP_1403

4. alpha-Aminopropiononitrile aminohydrolase (R03542), EC 3.5.5.1
   2 H2O + alpha-Aminopropiononitrile => Ammonia + Alanine  (system)
   Genes: PP_0939 or PP_4463 or PP_0382

5. (5-glutamyl)-peptide:amino-acid 5-glutamyltransferase (R03970), EC 2.3.2.2
   L-Glutamate + 3-Cyano-L-alanine => H2O + gamma-Glutamyl-beta-cyanoalanine  (system)
   Genes: PP_3535 or PP_4659

6. gamma-glutamyl-beta-aminopropiononitrile amidohydrolase (R03971), EC 2.3.2.2
   L-Glutamate + 3-Aminopropiononitrile => H2O + gamma-Glutamyl-beta-aminopropiononitrile  (system)
   Genes: PP_3535 or PP_4659

7. glycine:acceptor oxidoreductase (hydrogen-cyanide-forming) (R05704), EC 1.4.99.5
   2 Acceptor + Glycine <=> CO2 + 2 Reduced acceptor + Hydrogen cyanide  (system)
   Genes: PP_4456

8. beta-D-glucoside glucohydrolase (R10035), EC 3.2.1.21
   H2O + Dhurrin => beta-D-Glucose + (S)-4-Hydroxymandelonitrile  (system)
   Genes: PP_1403

9. beta-D-glucoside glucohydrolase (R10039), EC 3.2.1.21
   H2O + Lotaustralin => beta-D-Glucose + (2R)-2-Hydroxy-2-methylbutanenitrile  (system)
   Genes: PP_1403

10. beta-D-glucoside glucohydrolase (R10040), EC 3.2.1.21
   H2O + Linamarin => beta-D-Glucose + Acetone cyanohydrin  (system)
   Genes: PP_1403

Genes: PP_0939, PP_4463, PP_0382, PP_1403, PP_3535, PP_4659, PP_4456